1262881.0 (lanl/friendlyNets): Reactions with no subsystem (part 1 of 2)
Organism: Eubacterium sp. CAG:161
222 reactions and 176 genes.

- fa6 + ATP + CoA => AMP + fa6coa + PPi in the cytosol. FACOAL160(ISO) (EC 6.2.1.3), encoded by CCY69918.1.
- 24 CDPglycerol + Diglucosyl-1,2 diisohexadecanoylglycerol <=> Isohexadecanoyllipoteichoic acid (n=24), linked, unsubstituted + 24 CMP + 24 H+ in the cytosol. isohexadecanoyl-lipoteichoic acid synthesis (n=24), linked, unsubstituted (EC 2.7.8.12), encoded by CCY70157.1.
- 24 UDP-glucose + Isohexadecanoyllipoteichoic acid (n=24), linked, unsubstituted <=> Isohexadecanoyllipoteichoic acid (n=24), linked, glucose substituted + 24 UDP in the cytosol. isohexadecanoyl-lipoteichoic acid synthesis (n=24), linked, glucose substituted (EC 2.4.1.52), encoded by CCY70075.1.
- => DNA replication in the cytosol. DNA replication, encoded by ((CCY70465.1 or CCY68748.1) and CCY69260.1 and (CCY68285.1 or CCY69038.1) and (CCY70711.1 or CCY69930.1) and CCY70119.1 and CCY68212.1 and CCY69264.1 and CCY69897.1 and CCY68690.1 and CCY69501.1 and CCY69265.1 and CCY68214.1 and CCY69261.1 and CCY68093.1 and CCY70163.1 and CCY70718.1) or CCY70645.1 or CCY68771.1.
- 0.00719528 Siroheme + 0.00719528 Calomide + 0.00719528 Mn2+ + 0.0251172 Phosphatidylglycerol dioctadecanoyl + 0.00719528 Heme + 0.0251172 Stearoylcardiolipin (B. subtilis) + 0.00309563 Stearoyllipoteichoic acid (n=24), linked, N-acetyl-D-glucosamine + 0.00309563 tcam + 0.00719528 GSH + 0.00309563 Stearoyllipoteichoic acid (n=24), linked, D-alanine substituted + 0.00719528 Cl- + 0.00719528 2-Demethylmenaquinone 8 + 0.0116907 dGTP + 0.00719528 S-Adenosyl-L-methionine + 0.409331 Glycine + 0.176189 L-Phenylalanine + RNA transcription + Protein biosynthesis + 0.161028 L-Proline + 0.00719528 Tetrahydrofolate + 0.00719528 FAD + 0.0544956 L-Tryptophan + 0.0151845 TTP + 0.0424026 GTP + 0.00309563 glycerol teichoic acid (n=45), linked, unsubstituted + 0.11104 L-Tyrosine + 0.186842 L-Threonine + 0.00309563 Stearoyllipoteichoic acid (n=24), linked, unsubstituted + 0.267561 L-Alanine + 0.00719528 Sulfate + 0.0261242 CTP + 0.00309563 Stearoyllipoteichoic acid (n=24), linked, glucose substituted + 0.261005 L-Glutamine + 0.0251172 phosphatidylethanolamine dioctadecanoyl + 41.2914 ATP + 0.00719528 NADP + 0.056954 L-Cysteine + 0.00719528 Fe2+ + 0.00719528 BIOT + 0.193398 L-Arginine + 0.00719528 Putrescine + 0.34746 L-Leucine + 0.00719528 UDP-N-acetylglucosamine + 0.00719528 CoA + 0.00719528 ACP + 0.00719528 Spermidine + 0.148326 L-Aspartate + 0.00719528 TPP + 0.00309563 glycerol teichoic acid (n=45), linked, D-ala substituted + 0.00719528 Mg + 0.00309563 Bactoprenyl diphosphate + 0.00719528 NAD + DNA replication + 0.261005 L-Glutamate + 0.00309563 Peptidoglycan polymer (n subunits) + 0.0151845 dATP + 0.00719528 FMN + 0.00719528 Ca2+ + 0.00719528 K+ + 0.216753 L-Serine + 0.00719528 Zn2+ + 0.00719528 Menaquinone 8 + 0.307716 L-Valine + 0.148326 L-Asparagine + 41.257 H+ + 0.0819482 L-Histidine + 0.113498 L-Methionine + 0.0116907 dCTP + 0.00719528 Riboflavin + 0.270429 L-Isoleucine + 0.0282247 UTP + 0.00719528 5-Methyltetrahydrofolate + 0.00719528 fe3 + 0.323695 L-Lysine + 0.00719528 10-Formyltetrahydrofolate + 0.00309563 glycerol teichoic acid (n=45), linked, glucose substituted + 0.00719528 Ubiquinone-8 + 0.00719528 Co2+ + 0.00719528 Cu2+ + 0.00719528 Pyridoxal phosphate => 0.00719528 Cobinamide + 0.00719528 apo-ACP + 0.00719528 Dimethylbenzimidazole + Biomass + 41.2498 Phosphate + 41.257 ADP + 0.0123825 Peptidoglycan polymer (n-1 subunits) + 45.354 H2O + 0.184897 PPi in the cytosol. biomass, no gene assigned.
- Prenol-45n teichoic acid-glucose substituted + Peptidoglycan polymer (n-1 subunits) <=> glycerol teichoic acid (n=45), linked, glucose substituted + H+ + Undecaprenylphosphate in the cytosol. Teichoic acid (glucose substituted) export (EC 3.6.3.40), encoded by CCY70018.1 or CCY70146.1 or CCY70342.1.
- Prenol-45n teichoic acid + Peptidoglycan polymer (n-1 subunits) <=> glycerol teichoic acid (n=45), linked, unsubstituted + H+ + Undecaprenylphosphate in the cytosol. Teichoic acid (unsubstituted) export (EC 3.6.3.40), encoded by CCY70018.1 or CCY70146.1 or CCY70342.1.
- Prenol-45n teichoic acid-alanine substituted + Peptidoglycan polymer (n-1 subunits) <=> glycerol teichoic acid (n=45), linked, D-ala substituted + H+ + Undecaprenylphosphate in the cytosol. Teichoic acid (D-alanine substituted) export (EC 3.6.3.40), encoded by CCY70018.1 or CCY70146.1 or CCY70342.1.
- Undecaprenyl-diphospho-N-acetylmuramoyl--N-acetylglucosamine-L-ala-D-glu-meso-2-6-diaminopimeloyl-D-ala-D-ala + Peptidoglycan polymer (n-1 subunits) <=> Bactoprenyl diphosphate + Peptidoglycan polymer (n subunits) in the cytosol. Peptidoglycan subunit synthesis, encoded by CCY69551.1.
- H2O + gly-asp-L <=> Glycine + L-Aspartate in the cytosol. aminopeptidase (EC 3.4.13.18), encoded by CCY70527.1.
- Gly-Phe + H2O <=> L-Phenylalanine + Glycine in the cytosol. Gly-Phe aminopeptidase (EC 3.4.11.2), encoded by CCY70527.1.
- L-alanylglycine + H2O <=> L-Alanine + Glycine in the cytosol. aminopeptidase (EC 3.4.13.18), encoded by CCY70527.1.
- Gly-Tyr + H2O <=> L-Tyrosine + Glycine in the cytosol. Gly-Try aminopeptidase (EC 3.4.11.2), encoded by CCY70527.1.
- Gly-Gln + H2O <=> Glycine + L-Glutamine in the cytosol. aminopeptidase (EC 3.4.13.18), encoded by CCY70527.1.
- Gly-Cys + H2O <=> Glycine + L-Cysteine in the cytosol. Gly-Cys aminopeptidase (EC 3.4.11.2), encoded by CCY70527.1.
- gly-glu-L + H2O <=> L-Glutamate + Glycine in the cytosol. methionyl aminopeptidase, encoded by CCY70527.1.
- 10-Formyltetrahydrofolate + ATP + L-Glutamate => 10-Formyl-THF-L-glutamate + ADP + Phosphate + H+ in the cytosol. 10-Formyltetrahydrofolate:L-glutamate ligase (ADP-forming) (EC 6.3.2.12, 6.3.2.17), encoded by CCY69443.1 and CCY69443.1.
- ala-L-glu-L + H2O <=> L-Glutamate + L-Alanine in the cytosol. methionyl aminopeptidase, encoded by CCY70527.1.
- ala-L-Thr-L + H2O <=> L-Threonine + L-Alanine in the cytosol. methionyl aminopeptidase, encoded by CCY70527.1.
- Ala-Gln + H2O <=> L-Alanine + L-Glutamine in the cytosol. aminopeptidase (EC 3.4.13.18), encoded by CCY70527.1.
- ala-L-asp-L + H2O <=> L-Alanine + L-Aspartate in the cytosol. aminopeptidase (EC 3.4.13.18), encoded by CCY70527.1.
- Ala-His + H2O <=> L-Alanine + L-Histidine in the cytosol. aminopeptidase (EC 3.4.13.18), encoded by CCY70527.1.
- met-L-ala-L + H2O + H+ <=> L-Alanine + L-Methionine in the cytosol. methionyl aminopeptidase, encoded by CCY70527.1.
- Gly-Met + H2O <=> Glycine + L-Methionine in the cytosol. aminopeptidase (EC 3.4.13.18), encoded by CCY70527.1.
- Gly-Leu + H2O <=> Glycine + L-Leucine in the cytosol. Gly-Leu aminopeptidase (EC 3.4.11.2), encoded by CCY70527.1.
- gly-asn-L + H2O <=> Glycine + L-Asparagine in the cytosol. methionyl aminopeptidase, encoded by CCY70527.1.
- GTP + Sulfate + H2O + ATP => GDP + APS + Phosphate + PPi + H+ in the cytosol. Sulfate adenyltransferase, encoded by CCY69536.1 and CCY69535.1.
- 1-Acyl-sn-glycero-3-phosphoethanolamine hexadec-9-enoyl + H2O <=> Glycerophosphoethanolamine + hexadecenoate + H+ in the cytosol. Lysophospholipase L1 (2-acylglycerophosphoethanolamine, n-C16:1) (periplasm) (EC 3.1.1.5), encoded by CCY69451.1.
- 2-Acyl-sn-glycero-3-phosphoethanolamine dodecanoyl + H2O <=> H+ + Glycerophosphoethanolamine + ddca in the cytosol. Lysophospholipase L2 (2-acylglycerophosphoethanolamine, n-C12:0) (EC 3.1.1.5), encoded by CCY69451.1.
- L-2-Lysophosphatidylethanolamine + H2O <=> H+ + Glycerophosphoethanolamine + octadecenoate in the cytosol. Lysophospholipase L1 (2-acylglycerophosphoethanolamine, n-C18:1) (periplasm) (EC 3.1.1.5), encoded by CCY69451.1.
- 2-Acyl-sn-glycero-3-phosphoethanolamine (n-C16:0) + H2O <=> Palmitate + H+ + Glycerophosphoethanolamine in the cytosol. Lysophospholipase L2 (2-acylglycerophosphoethanolamine, n-C16:0) (EC 3.1.1.5), encoded by CCY69451.1.
- 1-hexadecanoyl-sn-glycerol 3-phosphate + H2O <=> 2 H+ + Glycerol-3-phosphate + Palmitate in the cytosol. Lysophospholipase L1 (2-acylglycerophosphotidate, n-C16:0) (periplasm) (EC 3.1.1.5), encoded by CCY69451.1.
- Glycerol-3-phosphate + CDP-1,2-diisopentadecanoylglycerol <=> Diisopentadecanoylphosphatidylglycerophosphate + CMP in the cytosol. isopentadecanoyl-CDPdiacylglycerol:sn-glycerol-3-phosphate 3-phosphatidyltransferase (EC 2.7.8.5), encoded by CCY68409.1 or CCY69928.1.
- 2-dodecanoyl-sn-glycerol 3-phosphate + H2O <=> ddca + 2 H+ + Glycerol-3-phosphate in the cytosol. Lysophospholipase L2 (2-acylglycerophosphotidate, n-C12:0) (EC 3.1.1.5), encoded by CCY69451.1.
- 1-dodecanoyl-sn-glycerol 3-phosphate + H2O <=> H+ + Glycerol-3-phosphate + ddca in the cytosol. Lysophospholipase L1 (2-acylglycerophosphotidate, n-C12:0) (periplasm) (EC 3.1.1.5), encoded by CCY69451.1.
- 2-octadec-11-enoyl-sn-glycerol 3-phosphate + H2O <=> octadecenoate + 2 H+ + Glycerol-3-phosphate in the cytosol. Lysophospholipase L2 (2-acylglycerophosphotidate, n-C18:1) (EC 3.1.1.5), encoded by CCY69451.1.
- 1-octadec-11-enoyl-sn-glycerol 3-phosphate + H2O <=> 2 H+ + Glycerol-3-phosphate + octadecenoate in the cytosol. Lysophospholipase L1 (2-acylglycerophosphotidate, n-C18:1) (periplasm) (EC 3.1.1.5), encoded by CCY69451.1.
- Glycerol-3-phosphate + CDP-1,2-dianteisopentadecanoylglycerol <=> Dianteisopentadecanoylphosphatidylglycerophosphate + CMP in the cytosol. anteisopentadecanoyl-CDPdiacylglycerol:sn-glycerol-3-phosphate 3-phosphatidyltransferase (EC 2.7.8.5), encoded by CCY68409.1 or CCY69928.1.
- CDP-1,2-dihexadecanoylglycerol + Glycerol-3-phosphate <=> Phosphatidylglycerophosphate dihexadecanoyl + CMP in the cytosol. Phosphatidylglycerol synthase (n-C16:0) (EC 2.7.8.5), encoded by CCY68409.1 or CCY69928.1.
- CDP-1,2-dioctadec-11-enoylglycerol + Glycerol-3-phosphate <=> Phosphatidylglycerophosphate dioctadec-11-enoyl + CMP in the cytosol. Phosphatidylglycerol synthase (n-C18:1) (EC 2.7.8.5), encoded by CCY68409.1 or CCY69928.1.
- 2-octadecanoyl-sn-glycerol 3-phosphate + H2O <=> ocdca + 2 H+ + Glycerol-3-phosphate in the cytosol. Lysophospholipase L2 (2-acylglycerophosphotidate, n-C18:0) (EC 3.1.1.5), encoded by CCY69451.1.
- 1-octadecanoyl-sn-glycerol 3-phosphate + H2O <=> H+ + Glycerol-3-phosphate + ocdca in the cytosol. Lysophospholipase L1 (2-acylglycerophosphotidate, n-C18:0) (periplasm) (EC 3.1.1.5), encoded by CCY69451.1.
- Glycerol-3-phosphate + CDP-1,2-diisohexadecanoylglycerol <=> Diisohexadecanoylphosphatidylglycerophosphate + CMP in the cytosol. isohexadecanoyl-CDPdiacylglycerol:sn-glycerol-3-phosphate 3-phosphatidyltransferase (EC 2.7.8.5), encoded by CCY68409.1 or CCY69928.1.
- 2-hexadec-9-enoyl-sn-glycerol 3-phosphate + H2O <=> 2 H+ + Glycerol-3-phosphate + hexadecenoate in the cytosol. Lysophospholipase L2 (2-acylglycerophosphotidate, n-C16:1) (EC 3.1.1.5), encoded by CCY69451.1.
- Glycerol-3-phosphate + Dodecanoyl-ACP => ACP + 1-dodecanoyl-sn-glycerol 3-phosphate in the cytosol. glycerol-3-phosphate acyltransferase (C12:0) (EC 2.3.1.15), encoded by CCY68097.1 or CCY69325.1.
- ATP + ACP + hexadecenoate => Hexadecenoyl-ACP + PPi + AMP + 2 H+ in the cytosol. acyl-[acyl-carrier-protein] synthetase  (n-C16:1) (EC 6.2.1.20), encoded by CCY68097.1 or CCY69325.1.
- ATP + ddca + ACP => PPi + AMP + H+ + Dodecanoyl-ACP in the cytosol. laurate-[acyl-carrier-protein] ligase (EC 6.2.1.20), encoded by CCY68097.1 or CCY69325.1.
- ATP + ACP + tetradecenoate => PPi + AMP + 2 H+ + Tetradecenoyl-ACP in the cytosol. acyl-[acyl-carrier-protein] synthetase  (n-C14:1) (EC 6.2.1.20), encoded by CCY68097.1 or CCY69325.1.
- Tetradecenoyl-ACP + 2 H+ + Glycerol-3-phosphate => ACP + 1-tetradec-7-enoyl-sn-glycerol 3-phosphate in the cytosol. glycerol-3-phosphate acyltransferase (C14:1) (EC 2.3.1.15), encoded by CCY68097.1 or CCY69325.1.
- 1-tetradec-7-enoyl-sn-glycerol 3-phosphate + H2O => tetradecenoate + 2 H+ + Glycerol-3-phosphate in the cytosol. Lysophospholipase L1 (2-acylglycerophosphotidate, n-C14:1) (periplasm) (EC 3.1.1.5), encoded by CCY69451.1.
- Glycerol-3-phosphate + CDP-1,2-dioctadecanoylglycerol <=> Phosphatidylglycerophosphate dioctadecanoyl + CMP in the cytosol. Phosphatidylglycerol synthase (n-C18:0) (EC 2.7.8.5), encoded by CCY68409.1 or CCY69928.1.
- H2O + Phosphatidylglycerophosphate dioctadecanoyl => Phosphate + H+ + Phosphatidylglycerol dioctadecanoyl in the cytosol. phosphatidylglycerol phosphate phosphatase (n-C18:0) (EC 3.1.3.27), no gene assigned.
- 2 Phosphatidylglycerol dioctadecanoyl => Glycerol + Stearoylcardiolipin (B. subtilis) in the cytosol. stearoyl-cardiolipin synthase, no gene assigned.
- 2-hexadecanoyl-sn-glycerol 3-phosphate + H2O <=> 2 H+ + Glycerol-3-phosphate + Palmitate in the cytosol. Lysophospholipase L2 (2-acylglycerophosphotidate, n-C16:0) (EC 3.1.1.5), encoded by CCY69451.1.
- Glycerol-3-phosphate + CDP-1,2-ditetradec-7-enoylglycerol <=> Phosphatidylglycerophosphate ditetradec-7-enoyl + CMP in the cytosol. Phosphatidylglycerol synthase (n-C14:1) (EC 2.7.8.5), encoded by CCY68409.1 or CCY69928.1.
- 2-tetradecanoyl-sn-glycerol 3-phosphate + H2O <=> 2 H+ + Glycerol-3-phosphate + Myristic acid in the cytosol. Lysophospholipase L2 (2-acylglycerophosphotidate, n-C14:0) (EC 3.1.1.5), encoded by CCY69451.1.
- Glycerol-3-phosphate + CDP-1,2-dianteisoheptadecanoylglycerol <=> Dianteisoheptadecanoylphosphatidylglycerophosphate + CMP in the cytosol. anteisoheptadecanoyl-CDPdiacylglycerol:sn-glycerol-3-phosphate 3-phosphatidyltransferase (EC 2.7.8.5), encoded by CCY68409.1 or CCY69928.1.
- Glycerol-3-phosphate + CDP-1,2-ditetradecanoylglycerol <=> Phosphatidylglycerophosphate ditetradecanoyl + CMP in the cytosol. Phosphatidylglycerol synthase (n-C14:0) (EC 2.7.8.5), encoded by CCY68409.1 or CCY69928.1.
- Glycerol-3-phosphate + CDP-1,2-diisoheptadecanoylglycerol <=> Diisoheptadecanoylphosphatidylglycerophosphate + CMP in the cytosol. isoheptadecanoyl-CDPdiacylglycerol:sn-glycerol-3-phosphate 3-phosphatidyltransferase (EC 2.7.8.5), encoded by CCY68409.1 or CCY69928.1.
- Palmitoyl-ACP + 2 H+ + Glycerol-3-phosphate => ACP + 1-hexadecanoyl-sn-glycerol 3-phosphate in the cytosol. glycerol-3-phosphate acyltransferase (C16:0) (EC 2.3.1.15), encoded by CCY68097.1 or CCY69325.1.
- 1-hexadec-9-enoyl-sn-glycerol 3-phosphate + H2O <=> 2 H+ + Glycerol-3-phosphate + hexadecenoate in the cytosol. Lysophospholipase L1 (2-acylglycerophosphotidate, n-C16:1) (periplasm) (EC 3.1.1.5), encoded by CCY69451.1.
- Glycerol-3-phosphate + CDP-1,2-diisotetradecanoylglycerol <=> Diisotetradecanoylphosphatidylglycerophosphate + CMP in the cytosol. isotetradecanoyl-CDPdiacylglycerol:sn-glycerol-3-phosphate 3-phosphatidyltransferase (EC 2.7.8.5), encoded by CCY68409.1 or CCY69928.1.
- H2O + 1-tetradecanoyl-sn-glycerol 3-phosphate <=> H+ + Glycerol-3-phosphate + Myristic acid in the cytosol. Lysophospholipase L1 (2-acylglycerophosphotidate, n-C14:0) (periplasm) (EC 3.1.1.5), encoded by CCY69451.1.
- Glycerol-3-phosphate + CDP-1,2-didodecanoylglycerol <=> Phosphatidylglycerophosphate didodecanoyl + CMP in the cytosol. Phosphatidylglycerol synthase (n-C12:0) (EC 2.7.8.5), encoded by CCY68409.1 or CCY69928.1.
- Glycerol-3-phosphate + CDP-1,2-dihexadec-9-enoylglycerol <=> Phosphatidylglycerophosphate dihexadec-9-enoyl + CMP in the cytosol. Phosphatidylglycerol synthase (n-C16:1) (EC 2.7.8.5), encoded by CCY68409.1 or CCY69928.1.
- 2-Acyl-sn-glycero-3-phosphoethanolamine tetradecanoyl + H2O <=> Myristic acid + H+ + Glycerophosphoethanolamine in the cytosol. Lysophospholipase L2 (2-acylglycerophosphoethanolamine, n-C14:0) (EC 3.1.1.5), encoded by CCY69451.1.
- 2-Acyl-sn-glycero-3-phosphoethanolamine octadec-11-enoyl + H2O <=> H+ + Glycerophosphoethanolamine + octadecenoate in the cytosol. Lysophospholipase L2 (2-acylglycerophosphoethanolamine, n-C18:1) (EC 3.1.1.5), encoded by CCY69451.1.
- 2-Acyl-sn-glycero-3-phosphoethanolamine (n-C18:0) + H2O <=> H+ + Glycerophosphoethanolamine + ocdca in the cytosol. Lysophospholipase L2 (2-acylglycerophosphoethanolamine, n-C18:0) (EC 3.1.1.5), encoded by CCY69451.1.
- 1-Acyl-sn-glycero-3-phosphoethanolamine tetradecanoyl + H2O <=> H+ + Glycerophosphoethanolamine + Myristic acid in the cytosol. Lysophospholipase L1 (2-acylglycerophosphoethanolamine, n-C14:0) (periplasm) (EC 3.1.1.5), encoded by CCY69451.1.
- 1-Acyl-sn-glycero-3-phosphoethanolamine dodecanoyl + H2O <=> H+ + Glycerophosphoethanolamine + ddca in the cytosol. Lysophospholipase L1 (2-acylglycerophosphoethanolamine, n-C12:0) (periplasm) (EC 3.1.1.5), encoded by CCY69451.1.
- 1-Acyl-sn-glycero-3-phosphoethanolamine hexadecanoyl + H2O <=> H+ + Palmitate + Glycerophosphoethanolamine in the cytosol. Lysophospholipase L1 (2-acylglycerophosphoethanolamine, n-C16:0) (periplasm) (EC 3.1.1.5), encoded by CCY69451.1.
- 1-Acyl-sn-glycero-3-phosphoglycerol hexadecanoyl + H2O <=> H+ + Palmitate + Glycerophosphoglycerol in the cytosol. Lysophospholipase L1 (2-acylglycerophosphoglycerol, n-C16:0) (periplasm) (EC 3.1.1.5), encoded by CCY69451.1.
- 2-Acyl-sn-glycero-3-phosphoglycerol hexadecanoyl + H2O <=> H+ + Palmitate + Glycerophosphoglycerol in the cytosol. Lysophospholipase L2 (2-acylglycerophosphoglycerol, n-C16:0) (EC 3.1.1.5), encoded by CCY69451.1.
- 1-Acyl-sn-glycero-3-phosphoglycerol hexadec-9-enoyl + H2O <=> Glycerophosphoglycerol + H+ + hexadecenoate in the cytosol. Lysophospholipase L1 (2-acylglycerophosphoglycerol, n-C16:1) (periplasm) (EC 3.1.1.5), encoded by CCY69451.1.
- 2-Acyl-sn-glycero-3-phosphoglycerol dodecanoyl + H2O <=> H+ + ddca + Glycerophosphoglycerol in the cytosol. Lysophospholipase L2 (2-acylglycerophosphoglycerol, n-C12:0) (EC 3.1.1.5), encoded by CCY69451.1.
- 1-Acyl-sn-glycero-3-phosphoglycerol dodecanoyl + H2O <=> H+ + ddca + Glycerophosphoglycerol in the cytosol. Lysophospholipase L1 (2-acylglycerophosphoglycerol, n-C12:0) (periplasm) (EC 3.1.1.5), encoded by CCY69451.1.
- 1-Acyl-sn-glycero-3-phosphoglycerol octadecanoyl + H2O <=> H+ + ocdca + Glycerophosphoglycerol in the cytosol. Lysophospholipase L1 (2-acylglycerophosphoglycerol, n-C18:0) (periplasm) (EC 3.1.1.5), encoded by CCY69451.1.
- 2-Acyl-sn-glycero-3-phosphoglycerol octadecanoyl + H2O <=> H+ + ocdca + Glycerophosphoglycerol in the cytosol. Lysophospholipase L2 (2-acylglycerophosphoglycerol, n-C18:0) (EC 3.1.1.5), encoded by CCY69451.1.
- 1-Acyl-sn-glycero-3-phosphoglycerol tetradec-7-enoyl + H2O <=> H+ + Glycerophosphoglycerol + tetradecenoate in the cytosol. Lysophospholipase L1 (2-acylglycerophosphoglycerol, n-C14:1) (periplasm) (EC 3.1.1.5), encoded by CCY69451.1.
- 2-Acyl-sn-glycero-3-phosphoglycerol tetradecanoyl + H2O <=> H+ + Glycerophosphoglycerol + Myristic acid in the cytosol. Lysophospholipase L2 (2-acylglycerophosphoglycerol, n-C14:0) (EC 3.1.1.5), encoded by CCY69451.1.
- 2-Acyl-sn-glycero-3-phosphoglycerol octadec-11-enoyl + H2O <=> H+ + Glycerophosphoglycerol + octadecenoate in the cytosol. Lysophospholipase L2 (2-acylglycerophosphoglycerol, n-C18:1) (EC 3.1.1.5), encoded by CCY69451.1.
- 1-Acyl-sn-glycero-3-phosphoglycerol tetradecanoyl + H2O <=> H+ + Glycerophosphoglycerol + Myristic acid in the cytosol. Lysophospholipase L1 (2-acylglycerophosphoglycerol, n-C14:0) (periplasm) (EC 3.1.1.5), encoded by CCY69451.1.
- 1-Acyl-sn-glycero-3-phosphoglycerol octadec-11-enoyl + H2O <=> H+ + Glycerophosphoglycerol + octadecenoate in the cytosol. Lysophospholipase L1 (2-acylglycerophosphoglycerol, n-C18:1) (periplasm) (EC 3.1.1.5), encoded by CCY69451.1.
- 2-Acyl-sn-glycero-3-phosphoglycerol hexadec-9-enoyl + H2O <=> H+ + Glycerophosphoglycerol + hexadecenoate in the cytosol. Lysophospholipase L2 (2-acylglycerophosphoglycerol, n-C16:1) (EC 3.1.1.5), encoded by CCY69451.1.
- ATP + CoA + hexadecenoate => Hexadecenoyl-CoA + PPi + AMP in the cytosol. fatty-acid--CoA ligase (hexadecenoate), peroxisomal, encoded by CCY69918.1.
- 2-Acyl-sn-glycero-3-phosphoethanolamine hexadec-9-enoyl + H2O <=> H+ + Glycerophosphoethanolamine + hexadecenoate in the cytosol. Lysophospholipase L2 (2-acylglycerophosphoethanolamine, n-C16:1) (EC 3.1.1.5), encoded by CCY69451.1.
- 1-Acyl-sn-glycero-3-phosphoethanolamine tetradec-7-enoyl + H2O <=> H+ + Glycerophosphoethanolamine + tetradecenoate in the cytosol. Lysophospholipase L1 (2-acylglycerophosphoethanolamine, n-C14:1) (periplasm) (EC 3.1.1.5), encoded by CCY69451.1.
- ATP + CoA + octadecenoate => Octadecenoyl-CoA + PPi + AMP in the cytosol. fatty-acid--CoA ligase (octadecenoate), encoded by CCY69918.1.
- Myristoyl-ACP + 1-tetradecanoyl-sn-glycerol 3-phosphate + H+ => ACP + 1,2-ditetradecanoyl-sn-glycerol 3-phosphate in the cytosol. 1-tetradecanoyl-sn-glycerol 3-phosphate O-acyltransferase (n-C14:0) (EC 2.3.1.51), encoded by CCY69268.1 or CCY69834.1.
- CTP + 1,2-ditetradecanoyl-sn-glycerol 3-phosphate => PPi + H+ + CDP-1,2-ditetradecanoylglycerol in the cytosol. CDP-diacylglycerol synthetase (n-C14:0) (EC 2.7.7.41), encoded by CCY68777.1.
- CDP-1,2-ditetradecanoylglycerol + L-Serine => phosphatidylserine ditetradecanoyl + CMP + 2 H+ in the cytosol. Phosphatidylserine syntase (n-C14:0) (EC 2.7.8.8), encoded by CCY70606.1.
- 2 H+ + phosphatidylserine ditetradecanoyl => phosphatidylethanolamine ditetradecanoyl + CO2 in the cytosol. Phosphatidylserine decarboxylase (n-C14:0) (EC 4.1.1.65), encoded by CCY70607.1.
- 1,2-diisohexadecanoyl-sn-glycerol 3-phosphate + CTP => PPi + H+ + CDP-1,2-diisohexadecanoylglycerol in the cytosol. isohexadecanoyl-phosphatidate cytidylyltransferase (EC 2.7.7.41), encoded by CCY68777.1.
- CDP-1,2-diisohexadecanoylglycerol + L-Serine => Diisohexadecanoylphosphatidylserine + CMP + 2 H+ in the cytosol. isohexadecanoyl-CDPdiacylglycerol-serine O-phosphatidyltransferase (EC 2.7.8.8), encoded by CCY70606.1.
- 2 H+ + Diisohexadecanoylphosphatidylserine => Diisohexadecanoylphosphatidylethanolamine + CO2 in the cytosol. isohexadecanoyl-phosphatidylserine decarboxylase (EC 4.1.1.65), encoded by CCY70607.1.
- 12-methyl-3-hydroxy-tetra-decanoyl-ACP <=> 12-methyl-trans-tetra-dec-2-enoyl-ACP + H2O in the cytosol. 12-methyl-3-hydroxy-tetra-decanoyl-ACP hydro-lyase (EC 4.2.1.0), encoded by CCY69331.1.
- 1,2-ditetradec-7-enoyl-sn-glycerol 3-phosphate + CTP => CDP-1,2-ditetradec-7-enoylglycerol + PPi + H+ in the cytosol. CDP-diacylglycerol synthetase (n-C14:1) (EC 2.7.7.41), encoded by CCY68777.1.
- L-Serine + CDP-1,2-ditetradec-7-enoylglycerol => CMP + 2 H+ + phosphatidylserine ditetradec-7-enoyl in the cytosol. Phosphatidylserine syntase (n-C14:1) (EC 2.7.8.8), encoded by CCY70606.1.
- phosphatidylserine ditetradec-7-enoyl + 2 H+ => phosphatidylethanolamine ditetradec-7-enoyl + CO2 in the cytosol. Phosphatidylserine decarboxylase (n-C14:1) (EC 4.1.1.65), encoded by CCY70607.1.
- H2S2O3 + O-Acetyl-L-serine + trdrd => Acetate + Sulfite + H+ + L-Cysteine + trdox in the cytosol. O3-acetyl-L-serine:thiosulfate 2-amino-2-carboxyethyltransferase (reducing, L-cysteine-forming) (EC 2.5.1.47, 2.5.1.49), encoded by CCY68728.1 or CCY70693.1.
- 7-methyl-3-hydroxy-octanoyl-ACP <=> 7-methyl-trans-oct-2-enoyl-ACP + H2O in the cytosol. 7-methyl-3-hydroxy-octanoyl-ACP hydro-lyase (EC 4.2.1.0), encoded by CCY69331.1.
- TTP + NAD => dTDP + NADP + H+ in the cytosol. NAD kinase (dTTP) (EC 2.7.1.23), encoded by CCY68442.1.
- gly-pro-L + H2O => Glycine + L-Proline in the cytosol. methionyl aminopeptidase, encoded by CCY70527.1.
- fa4 + ATP + CoA => fa4coa + PPi + AMP in the cytosol. FACOAL150(anteiso) (EC 6.2.1.3), encoded by CCY69918.1.
- 1,2-diisotetradecanoyl-sn-glycerol 3-phosphate + CTP => PPi + H+ + CDP-1,2-diisotetradecanoylglycerol in the cytosol. isotetradecanoyl-phosphatidate cytidylyltransferase (EC 2.7.7.41), encoded by CCY68777.1.
- CDP-1,2-diisotetradecanoylglycerol + L-Serine => Diisotetradecanoylphosphatidylserine + CMP + 2 H+ in the cytosol. isotetradecanoyl-CDPdiacylglycerol-serine O-phosphatidyltransferase (EC 2.7.8.8), encoded by CCY70606.1.
- 2 H+ + Diisotetradecanoylphosphatidylserine => Diisotetradecanoylphosphatidylethanolamine + CO2 in the cytosol. isotetradecanoyl-phosphatidylserine decarboxylase (EC 4.1.1.65), encoded by CCY70607.1.
- L-Lactate + Ubiquinone-8 => Ubiquinol-8 + Pyruvate in the cytosol. lactate oxidation (EC 1.1.2.3), encoded by CCY69643.1.
- UTP + Pyruvate => UDP + Phosphoenolpyruvate + H+ in the cytosol. UTP:pyruvate 2-O-phosphotransferase (EC 2.7.1.40), encoded by CCY69651.1.
- Reducedferredoxin + CO2 + Acetyl-CoA + H+ <=> Oxidizedferredoxin + CoA + Pyruvate in the cytosol. pyruvate ferredoxin oxidoreductase (EC 1.2.7.1), encoded by CCY70556.1 or CCY69999.1 or CCY70555.1 or CCY70002.1 or CCY70556.1 or CCY70000.1 or CCY70555.1 or CCY70001.1.